AGORA2 Bifidobacterium animalis subsp lactis HN019: Pentose and glucuronate interconversions
Organism: Bifidobacterium animalis subsp lactis HN019
11 reactions and 20 genes.

1. 2-dehydro-D-gluconate:NADP+ 2-oxidoreductase
   2-Dehydro-D-gluconate + Nicotinamide adenine dinucleotide phosphate <-> 2,5-diketo-D-gluconate + proton + Nicotinamide adenine dinucleotide phosphate - reduced  (cytosol)
   Genes: WP_004219340.1

2. D-Arabinonate hydro-lyase
   D-Arabinonate <-> 2-Dehydro-3-deoxy-D-xylonate + Water  (cytosol)
   Genes: WP_004268697.1

3. L-arabinose isomerase, EC 5.3.1.4
   L-arabinose <-> L-Ribulose  (cytosol)
   Genes: (BIFLAC_RS07820 or WP_004219339.1) or BIFLAC_RS03405

4. GDP-L-galactose phosphorylase
   hydrogenphosphate + GDP-L-galactose <-> D-galactopyranose 1-phosphate + GDP + proton  (cytosol)
   Genes: WP_004268865.1

5. L-Galactono-1,4-lactone:oxygen 3-oxidoreductase
   L-Galactono-1,4-lactone + O2 <-> L-ascorbate + Hydrogen peroxide + proton  (cytosol)
   Genes: BIFLAC_RS07080

6. L-ribulose-5-phosphate 3-epimerase, EC 5.1.3.22, 5.-.-.-
   L-Ribulose 5-phosphate <-> L-Xylulose 5-phosphate  (cytosol)
   Genes: 486409.3.331_38.peg

7. L-ribulose-phosphate 4-epimerase, EC 5.1.3.4
   L-Ribulose 5-phosphate <-> D-xylulose 5-phosphate(2-)  (cytosol)
   Genes: (BIFLAC_RS07815 or WP_004219338.1) or BIFLAC_RS04770

8. Rhamnulose-1-phosphate aldolase (xylulose-1-phosphate), EC 4.1.2.19
   L-Xylulose 1-phosphate -> Dihydroxyacetone phosphate + glycolaldehyde  (cytosol)
   Genes: BIFLAC_RS00795

9. UDP galactose:undecaprenyl-phosphate galactose phosphotransferase
   Undecaprenyl phosphate + UDP-D-galactose(2-) <-> alpha-D-Galactosyl-diphosphoundecaprenol + UMP  (cytosol)
   Genes: BIFLAC_RS04245 or BIFLAC_RS04140

10. UDPglucoseNAD+ oxidoreductase, EC 1.1.1.22
   Water + 2 Nicotinamide adenine dinucleotide + UDPglucose <-> 3 proton + 2 Nicotinamide adenine dinucleotide - reduced + UDP-D-glucuronate  (cytosol)
   Genes: WP_004218325.1 or BIFLAC_RS04225

11. xylose isomerase, EC 5.3.1.5
   aldehydo-D-xylose <-> D-xylulose  (cytosol)
   Genes: (WP_004219358.1 or BIFLAC_RS07895) or (WP_004268405.1 or BIFLAC_RS02630)